# beta-Alanine metabolism - Pantoea ananatis LMG 5342
KEGG pathway plf00410
Organism: Pantoea ananatis LMG 5342 (Prokaryotes > Bacteria > Enterobacteria > Pantoea)
Genes are placed on KEGG's reference pathway by orthology. The organism may not use every step.
Class: Metabolism > Metabolism of other amino acids

Reactions
- Propenoyl-CoA <=> 3-Hydroxypropionyl-CoA. 3-Hydroxypropionyl-CoA <=> Propenoyl-CoA + H2O (R03045, EC 4.2.1.17). Catalysed by 3-hydroxyacyl-CoA dehydrogenase / enoyl-CoA hydratase / 3-hydroxybutyryl-CoA epimerase: fadJ (PANA5342_1361); 3-hydroxyacyl-CoA dehydrogenase / enoyl-CoA hydratase / 3-hydroxybutyryl-CoA epimerase / enoyl-CoA isomerase: fadB (PANA5342_4226).
- 3-Oxopropanoate => Acetyl-CoA. 3-Oxopropanoate + CoA + NAD+ <=> Acetyl-CoA + CO2 + NADH + H+ (R00705, EC 1.2.1.18, 1.2.1.27). Catalysed by malonate-semialdehyde dehydrogenase (acetylating) / methylmalonate-semialdehyde dehydrogenase: mmsA (PANA5342_0301).
- 3-Oxopropanoate => Acetyl-CoA. 3-Oxopropanoate + CoA + NADP+ <=> Acetyl-CoA + CO2 + NADPH + H+ (R00706, EC 1.2.1.18). Catalysed by malonate-semialdehyde dehydrogenase (acetylating) / methylmalonate-semialdehyde dehydrogenase: mmsA.
- beta-Alanine <=> 3-Oxopropanoate. beta-Alanine + 2-Oxoglutarate <=> 3-Oxopropanoate + L-Glutamate (R00908, EC 2.6.1.19). Catalysed by 4-aminobutyrate aminotransferase: goaG (PANA5342_1408); 4-aminobutyrate aminotransferase / (S)-3-amino-2-methylpropionate transaminase / 5-aminovalerate transaminase: gabT (PANA5342_1689).
- beta-Alanine => Pantothenate. ATP + (R)-Pantoate + beta-Alanine <=> AMP + Diphosphate + Pantothenate (R02473, EC 6.3.2.1). Catalysed by pantoate--beta-alanine ligase: panC (PANA5342_3542).
- L-Aspartate => beta-Alanine. L-Aspartate <=> beta-Alanine + CO2 (R00489, EC 4.1.1.11). Catalysed by aspartate 1-decarboxylase: panD (PANA5342_3543).
- 3-Aminopropanal => beta-Alanine. 3-Aminopropanal + NAD+ + H2O <=> beta-Alanine + NADH + H+ (R00904, EC 1.2.1.3). Catalysed by aldehyde dehydrogenase (NAD+): aldH (PANA5342_1676), aldA3 (PANA5342_2244).
- 4-Aminobutyraldehyde => 4-Aminobutanoate. 4-Aminobutyraldehyde + NAD+ + H2O <=> 4-Aminobutanoate + NADH + H+ (R02549, EC 1.2.1.3). Catalysed by aldehyde dehydrogenase (NAD+): aldH, aldA3.
